Cardiolipin Biosynthesis CL(22:6(4Z,7Z,10Z,13Z,16Z,19Z)/18:4(6Z,9Z,12Z,15Z)/20:3(11Z,14Z,17Z)/18:4(6Z,9Z,12Z,15Z)) (SMP0327661)

Organism: Mus musculus
Category: Metabolite Pathway / Metabolic

Description
Cardiolipin (CL) is an important component of the inner mitochondrial membrane where it constitutes about 20% of the total lipid composition. It is essential for the optimal function of numerous enzymes that are involved in mitochondrial energy metabolism (Wikipedia). Cardiolipin biosynthesis occurs mainly in the mitochondria, but there also exists an alternative synthesis route for CDP-diacylglycerol that takes place in the endoplasmic reticulum. This second route may supplement this pathway. All membrane-localized enzymes are coloured dark green in the image. First, dihydroxyacetone phosphate (or glycerone phosphate) from glycolysis is used by the cytosolic enzyme glycerol-3-phosphate dehydrogenase [NAD(+)] to synthesize sn-glycerol 3-phosphate. Second, the mitochondrial outer membrane enzyme glycerol-3-phosphate acyltransferase esterifies an acyl-group to the sn-1 position of sn-glycerol 3-phosphate to form 1-acyl-sn-glycerol 3-phosphate (lysophosphatidic acid or LPA). Third, the enzyme 1-acyl-sn-glycerol-3-phosphate acyltransferase converts LPA into phosphatidic acid (PA or 1,2-diacyl-sn-glycerol 3-phosphate) by esterifying an acyl-group to the sn-2 position of the glycerol backbone. PA is then transferred to the inner mitochondrial membrane to continue cardiolipin synthesis. Fourth, magnesium-dependent phosphatidate cytidylyltransferase catalyzes the conversion of PA into CDP-diacylglycerol. Fifth, CDP-diacylglycerol--glycerol-3-phosphate 3-phosphatidyltransferase synthesizes phosphatidylglycerophosphate (PGP). Sixth, phosphatidylglycerophosphatase and protein-tyrosine phosphatase dephosphorylates PGP to form phosphatidylglycerol (PG). Last, cardiolipin synthase catalyzes the synthesis of cardiolipin by transferring a phosphatidyl group from a second CDP-diacylglycerol to PG. It requires a divalent metal cation cofactor.

Proteins
Glycerol-3-phosphate dehydrogenase [NAD(+)], cytoplasmic (Gpd1, P13707); Glycerol-3-phosphate dehydrogenase [NAD(+)], cytoplasmic (Gpd1, Q5DTS5); 1-Acyl-sn-glycerol-3-phosphate acyltransferase epsilon (Agpat5, Q9D1E8); 1-acyl-sn-glycerol-3-phosphate acyltransferase epsilon (Agpat5, Q8CGN6); Phosphatidate cytidylyltransferase 2 (Cds2, Q99L43); Phosphatidate cytidylyltransferase 2 (Cds2, Q6NSU1); CDP-diacylglycerol--glycerol-3-phosphate 3-phosphatidyltransferase, mitochondrial (Pgs1, Q8BHF7); CDP-diacylglycerol--glycerol-3-phosphate 3-phosphatidyltransferase, mitochondrial (Pgs1, Q8R4R7); Phosphatidylglycerophosphatase and protein-tyrosine phosphatase 1 (Ptpmt1, Q66GT5); Phosphatidylglycerophosphatase and protein-tyrosine phosphatase 1 (Ptpmt1, Q9D622); Glycerol-3-phosphate acyltransferase; Cardiolipin synthase

Genes in the diagram
Gpam, Crls1

Metabolites
Coenzyme A; Cytidine monophosphate; Cytidine triphosphate; Dihydroxyacetone phosphate; Docosahexaenoyl-CoA; Glycerol 3-phosphate; Hydrogen Ion; LysoPA(22:6(4Z,7Z,10Z,13Z,16Z,19Z)/0:0); NAD; NADH; PA(22:6(4Z,7Z,10Z,13Z,16Z,19Z)/18:4(6Z,9Z,12Z,15Z)); PG(16:0/16:0); Phosphate; Pyrophosphate; Stearidonoyl-CoA; Water

Reactions among these elements
1. Dihydroxyacetone phosphate + NADH => Glycerol 3-phosphate + NAD; catalysed by Glycerol-3-phosphate dehydrogenase [NAD(+)], cytoplasmic (Gpd1)
2. Docosahexaenoyl-CoA + Glycerol 3-phosphate => Coenzyme A + LysoPA(22:6(4Z,7Z,10Z,13Z,16Z,19Z)/0:0); catalysed by Glycerol-3-phosphate acyltransferase (Gpam)

References
PMID 3027100, PMID 3755721, PMID 3015943, PMID 1721057, PMID 16682971, PMID 16141072